A KEGG organism pathway
Organism: Peptoniphilus sp. GNH (Prokaryotes > Bacteria > other Bacillota > Peptoniphilus)
The steps and any description are KEGG's general ones. This genome's genes are matched to them by orthology.

Genes:
- LV469_03970: DNA-directed RNA polymerase subunit beta [K03043; EC 2.7.7.6]
- rpoC (LV469_03965): DNA-directed RNA polymerase subunit beta' [K03046; EC 2.7.7.6]
- LV469_07575: DNA-directed RNA polymerase subunit alpha [K03040; EC 2.7.7.6]
- rpoZ (LV469_01450): DNA-directed RNA polymerase subunit omega [K03060; EC 2.7.7.6]

The pathway described above: RNA polymerase - Peptoniphilus sp. GNH
KEGG pathway amei03020
Class: Genetic Information Processing > Transcription
